GCA_030296915.1 (dienerlab/2026_strain_course): erythritol biosynthesis I
Organism: an organism or community that the file does not name
5 reactions and 5 genes.

1. Ethanol:NADP+ oxidoreductase (rxn00536_c0), EC 1.1.1.2
   NADP + Ethanol <=> H+ + NADPH + Acetaldehyde  (cytosol)
   Genes: AP028031_1_1521 or AP028031_1_1809 or AP028031_1_2462

2. Glycerol:NADP+ oxidoreductase (rxn00765_c0), EC 1.1.1.21
   NADP + Glycerol <=> H+ + NADPH + D-Glyceraldehyde  (cytosol)
   Genes: AP028031_1_1129 or AP028031_1_1521 or AP028031_1_1809 or AP028031_1_1998 or AP028031_1_2462

3. (R)-Mevalonate:NADP+ oxidoreductase (rxn01609_c0), EC 1.1.1.2
   NADPH + Mevaldate => NADP + Mevalonic acid  (cytosol)
   Genes: AP028031_1_1521 or AP028031_1_1809 or AP028031_1_2462

4. indole-3-ethanol:NADP+ oxidoreductase (rxn01939_c0), EC 1.1.1.2
   NADP + Tryptophol <=> H+ + NADPH + Indoleacetaldehyde  (cytosol)
   Genes: AP028031_1_1521 or AP028031_1_1809 or AP028031_1_2462

5. 6-Hydroxyhexanoate:NADP+ oxidoreductase (rxn03546_c0), EC 1.1.1.2
   NADP + 6-Hydroxyhexanoate <=> H+ + NADPH + 6-Oxohexanoate  (cytosol)
   Genes: AP028031_1_1521 or AP028031_1_1809 or AP028031_1_2462

Genes: AP028031_1_1521, AP028031_1_1809, AP028031_1_2462, AP028031_1_1129, AP028031_1_1998